superpathway of nicotine biosynthesis in Roseburia hominis
Subsystem of Generated by homology with MetaCyc database (JunGeng/Microbiota-D3), a genome-scale metabolic model of Roseburia hominis. It holds 3 reactions and 3 genes.

1. L-aspartate oxidase (L-ASPARTATE-OXID-RXN), EC 1.4.3.16
   L-aspartate + oxygen => hydrogen peroxide + 2-iminosuccinate + H+  (system)
   Genes: WP_014079616.1

2. quinolinate synthase (QUINOLINATE-SYNTHA-RXN), EC 2.5.1.72
   glycerone phosphate + 2-iminosuccinate => phosphate + quinolinate + 2 H2O  (system)
   Genes: WP_014081036.1

3. quinolinate phosphoribosyl transferase (decarboxylating);quinolinate phosphoribosyltransferase (decarboxylating);nicotinate-nucleotide pyrophosphorylase (QUINOPRIBOTRANS-RXN), EC 2.4.2.19
   2 H+ + 5-phospho-alpha-D-ribose 1-diphosphate + quinolinate => CO2 + beta-nicotinate D-ribonucleotide + diphosphate  (system)
   Genes: WP_014079617.1

Genes: WP_014079616.1, WP_014079617.1, WP_014081036.1